filtered-Reactions.tbl (DriesClose/Validation-PaRMMoSaHN): adenosine deoxyribonucleotides de novo biosynthesis II
Organism: an organism or community that the file does not name
9 reactions and 3 genes.

- H+ + ATP + Formate → H2O + CO2 + dATP in the cytosol. Anaerobic Adenosine desoxribonucleotide-triphosphate reductase (EC 1.1.98.6), encoded by MAHDIM_01990.
- H+ + Formate + CTP → H2O + CO2 + dCTP in the cytosol. Anaerobic Cytosine desoxribonucleotide-triphosphate reductase (EC 1.1.98.6), encoded by MAHDIM_01990.
- H+ + Formate + GTP → H2O + CO2 + dGTP in the cytosol. Anaerobic Guanine desoxribonucleotide-triphosphate reductase (EC 1.1.98.6), encoded by MAHDIM_01990.
- H+ + UTP + Formate → H2O + CO2 + dUTP in the cytosol. Anaerobic Uridine desoxribonucleotide-triphosphate reductase (EC 1.1.98.6), encoded by MAHDIM_01990.
- ADP + trdrd → H2O + dADP + trdox in the cytosol. 2'-Deoxyadenosine 5'-diphosphate:oxidized-thioredoxin 2'-oxidoreductase (EC 1.17.4.1), encoded by MAHDIM_05965 and MAHDIM_05970. KEGG R02017; MetaNetX MNXR104060.
- H2O + trdox + 2'-Deoxyribonucleoside diphosphate ⇌ trdrd + Ribonucleoside diphosphate in the cytosol. 2'-Deoxyribonucleoside diphosphate:oxidized-thioredoxin 2'-oxidoreductase (EC 1.17.4.1), encoded by MAHDIM_05965 and MAHDIM_05970. KEGG R04294; MetaNetX MNXR108790.
- GDP + trdrd → H2O + dGDP + trdox in the cytosol. 2'-Deoxyguanosine 5'-diphosphate:oxidized-thioredoxin 2'-oxidoreductase (EC 1.17.4.1), encoded by MAHDIM_05965 and MAHDIM_05970. KEGG R02019; MetaNetX MNXR104062.
- UDP + trdrd → H2O + dUDP + trdox in the cytosol. 2'-Deoxyuridine 5'-diphosphate:oxidized-thioredoxin 2'-oxidoreductase (EC 1.17.4.1), encoded by MAHDIM_05965 and MAHDIM_05970. KEGG R02018; MetaNetX MNXR104066.
- CDP + trdrd → H2O + dCDP + trdox in the cytosol. 2'-Deoxycytidine diphosphate:oxidized-thioredoxin 2'-oxidoreductase (EC 1.17.4.1), encoded by MAHDIM_05965 and MAHDIM_05970. KEGG R02024; MetaNetX MNXR104064.